One subsystem of AGORA2 Enterobacter nov ERR2221350, a genome-scale metabolic model of Enterobacter nov ERR2221350, version 2.01: 30 reactions and 20 genes.

1. 3-deoxy-D-manno-octulosonic-acid 8-phosphate synthease, reversible, EC 2.5.1.55
   D-Arabinose 5-phosphate + H2O + Phosphoenolpyruvate <=> 3-Deoxy-D-manno-octulosonate 8-phosphate + phosphate  (cytosol)
   Genes: ERR2221350.contigs.RAST.CDS.2171

2. 3-deoxy-manno-octulosonate-8-phosphatase, EC 3.1.3.45
   H2O + 3-Deoxy-D-manno-octulosonate 8-phosphate => 3-Deoxy-D-manno-2-octulosonate + phosphate  (cytosol)
   Genes: ERR2221350.contigs.RAST.CDS.5113

3. 3-deoxy-manno-octulosonate cytidylyltransferase, EC 2.7.7.38
   CTP + 3-Deoxy-D-manno-2-octulosonate => CMP-3-deoxy-D-manno-octulosonate + Diphosphate  (cytosol)
   Genes: ERR2221350.contigs.RAST.CDS.640

4. 3-deoxy-D-manno-octulosonic acid transferase, EC 2.4.99.13
   CMP-3-deoxy-D-manno-octulosonate + KDO-lipid IV(A) <=> CMP + H+ + KDO(2)-lipid IV(A)  (cytosol)
   Genes: ERR2221350.contigs.RAST.CDS.1264

5. Endotoxin Synthesis (lauroyl transferase), EC 2.3.1.-
   Dodecanoyl-ACP (n-C12:0ACP) + KDO(2)-lipid IV(A) => acyl carrier protein + KDO(2)-lipid IV(A) with laurate  (cytosol)
   Genes: ERR2221350.contigs.RAST.CDS.3321 or ERR2221350.contigs.RAST.CDS.1418 or ERR2221350.contigs.RAST.CDS.5388

6. Endotoxin Synthesis (myristoyl transferase), EC 2.3.1.-
   KDO(2)-lipid IV(A) with laurate + Myristoyl-ACP (n-C14:0ACP) => acyl carrier protein + KDO(2)-lipid (A)  (cytosol)

7. heptosyltransferase I (LPS core synthesis), EC 2.4.1.-
   ADP-L-glycero-D-manno-heptose + KDO(2)-lipid (A) => ADP + H+ + heptosyl-kdo2-lipidA  (cytosol)
   Genes: ERR2221350.contigs.RAST.CDS.1255

8. heptosyltransferase II (LPS core synthesis), EC 2.4.1.-
   ADP-L-glycero-D-manno-heptose + heptosyl-kdo2-lipidA => ADP + H+ + heptosyl-heptosyl-kdo2-lipidA  (cytosol)
   Genes: ERR2221350.contigs.RAST.CDS.1254

9. LPS heptose kinase I (LPS core synthesis), EC 2.7.1.166
   ATP + heptosyl-heptosyl-kdo2-lipidA => ADP + H+ + phospho-heptosyl-heptosyl-kdo2-lipidA  (cytosol)

10. heptosyltransferase III (LPS core synthesis), EC 2.4.1.-
   ADP-L-glycero-D-manno-heptose + phospho-heptosyl-heptosyl-kdo2-lipidA => ADP + H+ + heptosyl-phospho-heptosyl-heptosyl-kdo2-lipidA  (cytosol)
   Genes: ERR2221350.contigs.RAST.CDS.1260

11. LPS heptose kinase II (LPS core synthesis), EC 2.7.1.167
   ATP + heptosyl-phospho-heptosyl-heptosyl-kdo2-lipidA => ADP + H+ + phospho-heptosyl-phospho-heptosyl-heptosyl-kdo2-lipidA  (cytosol)

12. 3-deoxy-D-manno-octulosonic acid transferase III (LPS core biosynthesis), EC 2.4.99.12
   CMP-3-deoxy-D-manno-octulosonate + phospho-heptosyl-phospho-heptosyl-heptosyl-kdo2-lipidA => CMP + H+ + kdo-phospho-heptosyl-phospho-heptosyl-heptosyl-kdo2-lipidA  (cytosol)
   Genes: ERR2221350.contigs.RAST.CDS.1256

13. rhamnosyltransferase I (LPS core biosynthesis), EC 2.4.1.-
   dTDP-L-rhamnose + kdo-phospho-heptosyl-phospho-heptosyl-heptosyl-kdo2-lipidA => dTDP + H+ + inner core oligosaccharide lipid A (E coli)  (cytosol)

14. glucosyltransferase I (LPS core synthesis), EC 2.4.1.-
   inner core oligosaccharide lipid A (E coli) + UDPglucose => glucosyl-inner core oligosaccharide lipid A + H+ + UDP  (cytosol)
   Genes: ERR2221350.contigs.RAST.CDS.1261

15. galactosyltransferase I (LPS core synthesis), EC 2.4.1.-
   glucosyl-inner core oligosaccharide lipid A + UDPglucose => galactosyl-glucosyl-inner core oligosaccharide lipid A + H+ + UDP  (cytosol)

16. glucosyltransferase II (LPS core synthesis), EC 2.4.1.-
   galactosyl-glucosyl-inner core oligosaccharide lipid A + UDPglucose => glucosyl-galactosyl-glucosyl-inner core oligosaccharide lipid A + H+ + UDP  (cytosol)

17. glucosyltransferase III (LPS core synthesis), EC 2.4.1.-
   glucosyl-galactosyl-glucosyl-inner core oligosaccharide lipid A + UDPglucose => glucosyl-glucosyl-galactosyl-glucosyl-inner core oligosaccharide lipid A + H+ + UDP  (cytosol)

18. heptosyltransferase IV (LPS core synthesis), EC 2.4.1.56
   ADP-L-glycero-D-manno-heptose + glucosyl-glucosyl-galactosyl-glucosyl-inner core oligosaccharide lipid A => ADP + core oligosaccharide lipid A + H+  (cytosol)

19. 3-deoxy-D-manno-octulosonic acid transferase, EC 2.4.99.12
   CMP-3-deoxy-D-manno-octulosonate + 2,3,23-Tetrakis(beta-hydroxymyristoyl)-D-glucosaminyl-1,6-beta-D-glucosamine 1,4-bisphosphate => CMP + H+ + KDO-lipid IV(A)  (cytosol)
   Genes: ERR2221350.contigs.RAST.CDS.1264

20. sedoheptulose 7-phosphate isomerase (reversible), EC 5.3.1.-
   Sedoheptulose 7-phosphate <=> D-Glycero-D-manno-heptose 7-phosphate  (cytosol)

21. D-glycero-D-manno-heptose 7-phosphate kinase, EC 2.7.1.167, 2.7.7.70
   ATP + D-Glycero-D-manno-heptose 7-phosphate => ADP + D-Glycero-D-manno-heptose 1,7-bisphosphate + H+  (cytosol)

22. D-glycero-D-manno-heptose 1,7-bisphosphate phosphatase, EC 3.1.3.82, 3.1.3.83
   D-Glycero-D-manno-heptose 1,7-bisphosphate + H2O => D-Glycero-D-manno-heptose 1-phosphate + phosphate  (cytosol)
   Genes: ERR2221350.contigs.RAST.CDS.2585

23. D-glycero-D-manno-hepose 1-phosphate adenyltransferase, EC 2.7.1.167, 2.7.7.70
   ATP + D-Glycero-D-manno-heptose 1-phosphate + H+ => ADP-D-glycero-D-manno-heptose + Diphosphate  (cytosol)

24. ADP-D-glycero-D-manno-heptose epimerase, EC 5.1.3.20
   ADP-D-glycero-D-manno-heptose => ADP-L-glycero-D-manno-heptose  (cytosol)
   Genes: ERR2221350.contigs.RAST.CDS.1253

25. dTDP-4-dehydrorhamnose reductase, reversible, EC 1.1.1.133
   dTDP-4-dehydro-6-deoxy-L-mannose(2-) + H+ + NADPH <=> dTDP-L-rhamnose + NADP+  (cytosol)
   Genes: ERR2221350.contigs.RAST.CDS.6258

26. UDP-3-O-acetylglucosamine deacetylase, EC 3.5.1.108
   H2O + UDP-3-O-(3-hydroxytetradecanoyl)-N-acetylglucosamine => Acetate + UDP-3-O-(3-hydroxytetradecanoyl)-D-glucosamine  (cytosol)
   Genes: ERR2221350.contigs.RAST.CDS.2720

27. UDP-3-O-(3-hydroxymyristoyl)glucosamine acyltransferase, EC 2.3.1.191
   (R)-3-Hydroxytetradecanoyl-[acyl-carrier protein] + UDP-3-O-(3-hydroxytetradecanoyl)-D-glucosamine => acyl carrier protein + H+ + UDP-2,3-bis(3-hydroxytetradecanoyl)glucosamine  (cytosol)
   Genes: ERR2221350.contigs.RAST.CDS.2608

28. Lipid A disaccaride synthase, EC 2.4.1.182
   2,3-Bis(3-hydroxytetradecanoyl)-beta-D-glucosaminyl 1-phosphate + UDP-2,3-bis(3-hydroxytetradecanoyl)glucosamine => H+ + Lipid A Disaccharide + UDP  (cytosol)
   Genes: ERR2221350.contigs.RAST.CDS.2605

29. Tetraacyldisaccharide 4kinase, EC 2.7.1.130
   ATP + Lipid A Disaccharide => ADP + H+ + 2,3,23-Tetrakis(beta-hydroxymyristoyl)-D-glucosaminyl-1,6-beta-D-glucosamine 1,4-bisphosphate  (cytosol)
   Genes: ERR2221350.contigs.RAST.CDS.637

30. UDP-sugar hydrolase, EC 3.6.1.45
   H2O + UDP-2,3-bis(3-hydroxytetradecanoyl)glucosamine => 2 H+ + 2,3-Bis(3-hydroxytetradecanoyl)-beta-D-glucosaminyl 1-phosphate + UMP  (cytosol)
   Genes: ERR2221350.contigs.RAST.CDS.3768

Subsystem: Lipopolysaccharide biosynthesis